A KEGG organism pathway
Organism: Nakamurella multipartita (Prokaryotes > Bacteria > Actinomycetota > Nakamurella)
The steps and any description are KEGG's general ones. This genome's genes are matched to them by orthology.

[Reaction sequence 1]
1) IMP => Xanthosine 5'-phosphate. IMP + NAD+ + H2O <=> Xanthosine 5'-phosphate + NADH + H+ (R01130, EC 1.1.1.205). Catalysed by IMP dehydrogenase: Namu_1213, Namu_1247.
2) Xanthosine 5'-phosphate => GMP. ATP + Xanthosine 5'-phosphate + Ammonia <=> AMP + Diphosphate + GMP (R01230, EC 6.3.5.2). Catalysed by GMP synthase (glutamine-hydrolysing): Namu_0014, Namu_1250. Alternatively: ATP + Xanthosine 5'-phosphate + L-Glutamine + H2O <=> AMP + Diphosphate + GMP + L-Glutamate (R01231, EC 6.3.5.2). Catalysed by GMP synthase (glutamine-hydrolysing): Namu_0014, Namu_1250.
3) GMP <=> GDP. ATP + GMP <=> ADP + GDP (R00332, EC 2.7.4.8). Catalysed by guanylate kinase: Namu_4162.
4) GDP <=> GTP. ATP + GDP <=> ADP + GTP (R00330, EC 2.7.4.6). Catalysed by nucleoside-diphosphate kinase: Namu_1498.

[Reaction sequence 2]
1) UMP <=> UDP. ATP + UMP <=> ADP + UDP (R00158, EC 2.7.4.22). Catalysed by uridylate kinase: Namu_3111.
2) UDP <=> UTP. ATP + UDP <=> ADP + UTP (R00156, EC 2.7.4.6). Catalysed by nucleoside-diphosphate kinase: Namu_1498.
3) UTP => CTP. ATP + UTP + Ammonia <=> ADP + Orthophosphate + CTP (R00571, EC 6.3.4.2). Catalysed by CTP synthase: Namu_4064. Alternatively: ATP + UTP + L-Glutamine + H2O <=> ADP + Orthophosphate + CTP + L-Glutamate (R00573, EC 6.3.4.2). Catalysed by CTP synthase: Namu_4064.
4) CTP <=> CDP. ATP + CDP <=> ADP + CTP (R00570, EC 2.7.4.6). Catalysed by nucleoside-diphosphate kinase: Namu_1498.

[Reaction sequence 3 (genes listed for only part of it)]
1) AMP => IMP. Reaction R00181. No gene is listed for this step.
2) IMP => Inosine. IMP + H2O <=> Inosine + Orthophosphate (R01126, EC 3.1.3.5). Catalysed by 5'-nucleotidase: Namu_3554; 5'-nucleotidase: Namu_1914, Namu_4736.
3) From the substrate of step 1: AMP => Adenosine. AMP + H2O <=> Adenosine + Orthophosphate (R00183, EC 3.1.3.5). Catalysed by 5'-nucleotidase: Namu_3554; 5'-nucleotidase: Namu_1914, Namu_4736.
4) Adenosine => Inosine. Adenosine + H2O <=> Inosine + Ammonia (R01560, EC 3.5.4.4). Catalysed by adenosine deaminase: Namu_1320; purine-nucleoside/S-methyl-5'-thioadenosine phosphorylase / adenosine deaminase: Namu_3797.
5) Inosine <=> Hypoxanthine. Inosine + Orthophosphate <=> Hypoxanthine + alpha-D-Ribose 1-phosphate (R01863, EC 2.4.2.1). Catalysed by purine-nucleoside phosphorylase: Namu_1353; purine-nucleoside/S-methyl-5'-thioadenosine phosphorylase / adenosine deaminase: Namu_3797.
6) Hypoxanthine => Xanthine. Hypoxanthine + NAD+ + H2O <=> Xanthine + NADH + H+ (R01768, EC 1.17.1.4). Catalysed by xanthine dehydrogenase small subunit: Namu_0259; xanthine dehydrogenase large subunit: Namu_0258.
7) Xanthine => Urate. Xanthine + NAD+ + H2O <=> Urate + NADH + H+ (R02103, EC 1.17.1.4). Catalysed by xanthine dehydrogenase small subunit: Namu_0259; xanthine dehydrogenase large subunit: Namu_0258.

[Reaction sequence 4]
1) IMP => N6-(1,2-Dicarboxyethyl)-AMP. GTP + IMP + L-Aspartate <=> GDP + Orthophosphate + N6-(1,2-Dicarboxyethyl)-AMP (R01135, EC 6.3.4.4). Catalysed by adenylosuccinate synthase: Namu_0148, Namu_5137.
2) N6-(1,2-Dicarboxyethyl)-AMP => AMP. N6-(1,2-Dicarboxyethyl)-AMP <=> Fumarate + AMP (R01083, EC 4.3.2.2). Catalysed by adenylosuccinate lyase: Namu_5086.
3) AMP <=> ADP. ATP + AMP <=> 2 ADP (R00127, EC 2.7.4.3). Catalysed by adenylate kinase: Namu_1148.
4) ADP <=> ATP. ATP + NDP <=> ADP + Nucleoside triphosphate (R00331, EC 2.7.4.6). Catalysed by nucleoside-diphosphate kinase: Namu_1498.

[Reaction sequence 5]
1) GMP => Guanosine. GMP + H2O <=> Guanosine + Orthophosphate (R01227, EC 3.1.3.5). Catalysed by 5'-nucleotidase: Namu_3554; 5'-nucleotidase: Namu_1914, Namu_4736.
2) Guanosine <=> Guanine. Guanosine + Orthophosphate <=> Guanine + alpha-D-Ribose 1-phosphate (R02147, EC 2.4.2.1). Catalysed by purine-nucleoside phosphorylase: Namu_1353; purine-nucleoside/S-methyl-5'-thioadenosine phosphorylase / adenosine deaminase: Namu_3797.
3) Guanine => Xanthine. Guanine + H2O <=> Xanthine + Ammonia (R01676, EC 3.5.4.3). Catalysed by guanine deaminase: Namu_0256, Namu_0506.
4) Xanthine => Urate. Reaction R02103 (Namu_0259, Namu_0258), as in step 7 of reaction sequence 3.

[Reaction sequence 6]
1) ADP => dADP. dADP + Thioredoxin disulfide + H2O <=> Thioredoxin + ADP (R02017, EC 1.17.4.1). Catalysed by ribonucleoside-diphosphate reductase alpha chain: Namu_3976.
2) dADP <=> dATP. ATP + dADP <=> ADP + dATP (R01137, EC 2.7.4.6). Catalysed by nucleoside-diphosphate kinase: Namu_1498.
3) New starting compound: GDP => dGDP. dGDP + Thioredoxin disulfide + H2O <=> GDP + Thioredoxin (R02019, EC 1.17.4.1). Catalysed by ribonucleoside-diphosphate reductase alpha chain: Namu_3976.
4) dGDP <=> dGTP. ATP + dGDP <=> ADP + dGTP (R01857, EC 2.7.4.6). Catalysed by nucleoside-diphosphate kinase: Namu_1498.
5) New starting compound: CDP => dCDP. dCDP + Thioredoxin disulfide + H2O <=> Thioredoxin + CDP (R02024, EC 1.17.4.1). Catalysed by ribonucleoside-diphosphate reductase alpha chain: Namu_3976.
6) dCDP <=> dCTP. ATP + dCDP <=> ADP + dCTP (R02326, EC 2.7.4.6). Catalysed by nucleoside-diphosphate kinase: Namu_1498.
7) New starting compound: UDP <=> dUDP. dUDP + Thioredoxin disulfide + H2O <=> Thioredoxin + UDP (R02018, EC 1.17.4.1). Catalysed by ribonucleoside-diphosphate reductase alpha chain: Namu_3976.
8) dUDP <=> dUTP. ATP + dUDP <=> ADP + dUTP (R02331, EC 2.7.4.6). Catalysed by nucleoside-diphosphate kinase: Namu_1498.

[Reaction sequence 7 (genes listed for only part of it)]
1) UDP <=> dUDP. Reaction R02018 (Namu_3976), as in step 7 of reaction sequence 6.
2) dUDP <=> dUTP. Reaction R02331 (Namu_1498), as in step 8 of reaction sequence 6.
3) dUTP => dUMP. Reaction R02100. No gene is listed for this step.
4) dUMP => dTMP. dUMP + 5,10-Methylenetetrahydrofolate <=> Dihydrofolate + dTMP (R02101, EC 2.1.1.45). Catalysed by thymidylate synthase: Namu_2812. Alternatively: 5,10-Methylenetetrahydrofolate + dUMP + NADPH + H+ <=> Tetrahydrofolate + dTMP + NADP+ (R06613, EC 2.1.1.148). Catalysed by thymidylate synthase (FAD): Namu_2236.
5) dTMP => dTDP. ATP + dTMP <=> ADP + dTDP (R02094, EC 2.7.4.9). Catalysed by dTMP kinase: Namu_0740, Namu_4251.
6) dTDP <=> dTTP. ATP + dTDP <=> ADP + dTTP (R02093, EC 2.7.4.6). Catalysed by nucleoside-diphosphate kinase: Namu_1498.

[Further reactions]
* Adenine <=> AMP. AMP + Diphosphate <=> Adenine + 5-Phospho-alpha-D-ribose 1-diphosphate (R00190, EC 2.4.2.7). Catalysed by adenine phosphoribosyltransferase: Namu_3389.
* Hypoxanthine => IMP. IMP + Diphosphate <=> Hypoxanthine + 5-Phospho-alpha-D-ribose 1-diphosphate (R01132, EC 2.4.2.8). Catalysed by hypoxanthine phosphoribosyltransferase: Namu_0847.
* dGTP => Deoxyguanosine. dGTP + H2O <=> Deoxyguanosine + Triphosphate (R01856, EC 3.1.5.1). Catalysed by dGTPase: Namu_1931, Namu_2286.
* dGMP => Deoxyguanosine. dGMP + H2O <=> Deoxyguanosine + Orthophosphate (R01968, EC 3.1.3.5). Catalysed by 5'-nucleotidase: Namu_3554; 5'-nucleotidase: Namu_1914, Namu_4736.
* Deoxyguanosine <=> Guanine. Deoxyguanosine + Orthophosphate <=> Guanine + 2-Deoxy-D-ribose 1-phosphate (R01969, EC 2.4.2.1). Catalysed by purine-nucleoside phosphorylase: Namu_1353.
* Guanine => GMP. GMP + Diphosphate <=> Guanine + 5-Phospho-alpha-D-ribose 1-diphosphate (R01229, EC 2.4.2.8). Catalysed by hypoxanthine phosphoribosyltransferase: Namu_0847.
* dGMP <=> dGDP. ATP + dGMP <=> ADP + dGDP (R02090, EC 2.7.4.8). Catalysed by guanylate kinase: Namu_4162.
* Cytosine => Uracil. Cytosine + H2O <=> Uracil + Ammonia (R00974, EC 3.5.4.1). Catalysed by cytosine/creatinine deaminase: Namu_1435.
* Uracil => UMP. UMP + Diphosphate <=> Uracil + 5-Phospho-alpha-D-ribose 1-diphosphate (R00966, EC 2.4.2.9). Catalysed by uracil phosphoribosyltransferase: Namu_1350; pyrimidine operon attenuation protein / uracil phosphoribosyltransferase: Namu_4280.
* UMP => Uridine. UMP + H2O <=> Uridine + Orthophosphate (R00963, EC 3.1.3.5). Catalysed by 5'-nucleotidase: Namu_3554; 5'-nucleotidase: Namu_1914, Namu_4736.
* CMP => Cytidine. CMP + H2O <=> Cytidine + Orthophosphate (R00511, EC 3.1.3.5). Catalysed by 5'-nucleotidase: Namu_3554; 5'-nucleotidase: Namu_1914, Namu_4736.
* CMP <=> CDP. ATP + CMP <=> ADP + CDP (R00512, EC 2.7.4.25). Catalysed by CMP/dCMP kinase: Namu_4053.
* Cytidine => Uridine. Cytidine + H2O <=> Uridine + Ammonia (R01878, EC 3.5.4.5). Catalysed by cytidine deaminase: Namu_1316.
* dUMP => dUDP. ATP + dUMP <=> ADP + dUDP (R02098, EC 2.7.4.9). Catalysed by dTMP kinase: Namu_0740, Namu_4251.
* dUMP => Deoxyuridine. dUMP + H2O <=> Deoxyuridine + Orthophosphate (R02102, EC 3.1.3.5). Catalysed by 5'-nucleotidase: Namu_3554; 5'-nucleotidase: Namu_1914, Namu_4736.
* Deoxyuridine => dUMP. ATP + Deoxyuridine <=> ADP + dUMP (R02099, EC 2.7.1.21). Catalysed by thymidine kinase: Namu_2930.
* dCMP => Deoxycytidine. dCMP + H2O <=> Deoxycytidine + Orthophosphate (R01664, EC 3.1.3.5). Catalysed by 5'-nucleotidase: Namu_3554; 5'-nucleotidase: Namu_1914, Namu_4736.
* dCMP <=> dCDP. ATP + dCMP <=> ADP + dCDP (R01665, EC 2.7.4.25). Catalysed by CMP/dCMP kinase: Namu_4053.
* Deoxycytidine => Deoxyuridine. Deoxycytidine + H2O <=> Deoxyuridine + Ammonia (R02485, EC 3.5.4.5). Catalysed by cytidine deaminase: Namu_1316.
* dCTP => dUTP. dCTP + H2O <=> dUTP + Ammonia (R02325, EC 3.5.4.13). Catalysed by dCTP deaminase: Namu_5267.
* dTMP => Thymidine. dTMP + H2O <=> Thymidine + Orthophosphate (R01569, EC 3.1.3.5). Catalysed by 5'-nucleotidase: Namu_3554; 5'-nucleotidase: Namu_1914, Namu_4736.
* Thymidine => dTMP. ATP + Thymidine <=> ADP + dTMP (R01567, EC 2.7.1.21). Catalysed by thymidine kinase: Namu_2930.
* Thymidine <=> Thymine. Thymidine + Orthophosphate <=> Thymine + 2-Deoxy-D-ribose 1-phosphate (R01570, EC 2.4.2.4). Catalysed by thymidine phosphorylase: Namu_1318.
* dTTP => dTMP. dTTP + H2O <=> dTMP + Diphosphate (R11323, EC 3.6.1.-). Catalysed by nucleoside triphosphate pyrophosphatase: Namu_4232.
* Adenosine <=> AMP. ATP + Adenosine <=> ADP + AMP (R00185, EC 2.7.1.20). Catalysed by adenosine kinase: Namu_3257.
* Adenosine <=> Adenine. Adenosine + Orthophosphate <=> Adenine + alpha-D-Ribose 1-phosphate (R01561, EC 2.4.2.1). Catalysed by purine-nucleoside phosphorylase: Namu_1353; purine-nucleoside/S-methyl-5'-thioadenosine phosphorylase / adenosine deaminase: Namu_3797.
* Xanthine => Xanthosine 5'-phosphate. Xanthosine 5'-phosphate + Diphosphate <=> Xanthine + 5-Phospho-alpha-D-ribose 1-diphosphate (R02142, EC 2.4.2.8). Catalysed by hypoxanthine phosphoribosyltransferase: Namu_0847.
* Xanthosine 5'-phosphate => Xanthosine. Xanthosine 5'-phosphate + H2O <=> Xanthosine + Orthophosphate (R02719, EC 3.1.3.5). Catalysed by 5'-nucleotidase: Namu_3554; 5'-nucleotidase: Namu_1914, Namu_4736.
* Xanthosine <=> Xanthine. Xanthosine + Orthophosphate <=> Xanthine + alpha-D-Ribose 1-phosphate (R02297, EC 2.4.2.1). Catalysed by purine-nucleoside phosphorylase: Namu_1353.
* UTP => UMP. UTP + H2O <=> UMP + Diphosphate (R00662, EC 3.6.1.-). Catalysed by nucleoside triphosphate pyrophosphatase: Namu_4232.
* CTP => CMP. CTP + H2O <=> CMP + Diphosphate (R00515, EC 3.6.1.-). Catalysed by nucleoside triphosphate pyrophosphatase: Namu_4232.
* XTP => Xanthosine 5'-phosphate. XTP + H2O <=> Xanthosine 5'-phosphate + Diphosphate (R02720, EC 3.6.1.66). Catalysed by XTP/dITP diphosphohydrolase: Namu_1702.
* dIDP <=> dITP. ATP + dIDP <=> ADP + dITP (R03530, EC 2.7.4.6). Catalysed by nucleoside-diphosphate kinase: Namu_1498.
* dITP => 2'-Deoxyinosine 5'-phosphate. dITP + H2O <=> 2'-Deoxyinosine 5'-phosphate + Diphosphate (R03531, EC 3.6.1.66). Catalysed by XTP/dITP diphosphohydrolase: Namu_1702.
* 2'-Deoxyinosine 5'-phosphate => Deoxyinosine. 2'-Deoxyinosine 5'-phosphate + H2O <=> Deoxyinosine + Orthophosphate (R12958, EC 3.1.3.5). Catalysed by 5'-nucleotidase: Namu_3554; 5'-nucleotidase: Namu_1914, Namu_4736.
* Deoxyinosine <=> Hypoxanthine. Deoxyinosine + Orthophosphate <=> Hypoxanthine + 2-Deoxy-D-ribose 1-phosphate (R02748, EC 2.4.2.1). Catalysed by purine-nucleoside phosphorylase: Namu_1353.
* IDP <=> ITP. ATP + IDP <=> ADP + ITP (R00722, EC 2.7.4.6). Catalysed by nucleoside-diphosphate kinase: Namu_1498.
* dAMP <=> dADP. ATP + dAMP <=> ADP + dADP (R01547, EC 2.7.4.3). Catalysed by adenylate kinase: Namu_1148.
* dAMP => Deoxyadenosine. dAMP + H2O <=> Deoxyadenosine + Orthophosphate (R02088, EC 3.1.3.5). Catalysed by 5'-nucleotidase: Namu_3554; 5'-nucleotidase: Namu_1914, Namu_4736.
* Deoxyadenosine => Deoxyinosine. Deoxyadenosine + H2O <=> Deoxyinosine + Ammonia (R02556, EC 3.5.4.4). Catalysed by adenosine deaminase: Namu_1320.
* Deoxyadenosine <=> Adenine. Deoxyadenosine + Orthophosphate <=> Adenine + 2-Deoxy-D-ribose 1-phosphate (R02557, EC 2.4.2.1). Catalysed by purine-nucleoside phosphorylase: Namu_1353.

This pathway is Nucleotide metabolism - Nakamurella multipartita.
KEGG pathway nml01232
Class: Pathway map

[Modules complete in this genome]
* Adenine ribonucleotide biosynthesis, IMP => ADP,ATP (M00049)
* Guanine ribonucleotide biosynthesis, IMP => GDP,GTP (M00050)
* Pyrimidine ribonucleotide biosynthesis, UMP => UDP/UTP,CDP/CTP (M00052)
* Guanine ribonucleotide degradation, GMP => Urate (M00959)
* Adenine ribonucleotide degradation, AMP => Urate (M00958)
